One subsystem of AGORA2 Streptococcus agalactiae SA20 06, a genome-scale metabolic model of Streptococcus agalactiae SA20 06, version 2.01: 465 reactions and 142 genes (part 2 of 3).

- Di-N-Desethylamiodarone (DDEA) [cytosol] => Di-N-Desethylamiodarone (DDEA) [extracellular space]. beta-glucuronidase reaction product export Di-N-Desethylamiodarone (DDEA), no gene assigned.
- Desmethylastemozole Glucuronide [extracellular space] => Desmethylastemozole Glucuronide [cytosol]. transport of D-Glucuronate Desmethylastemozole Glucuronide, encoded by 1231389.3.613_58.peg.
- Desmethylastemizole [cytosol] => Desmethylastemizole [extracellular space]. beta-glucuronidase reaction product export Desmethylastemizole, no gene assigned.
- ATP [cytosol] + Gemcitabine [extracellular space] + H2O [cytosol] => ADP [cytosol] + Gemcitabine [cytosol] + H+ [cytosol] + phosphate [cytosol]. Gemcitabine (2,2-difluorodeoxycytidine) Purine nucleoside ABC transporter, encoded by 1231389.3.839_23.peg.
- 2,2-Difluorodeoxyuridine [cytosol] => 2,2-Difluorodeoxyuridine [extracellular space]. 2,2-Difluorodeoxyuridine export, encoded by 1231389.3.839_23.peg.
- Digoxin 16-Glucuronide [extracellular space] => Digoxin 16-Glucuronide [cytosol]. transport of D-Glucuronate Digoxin 16-Glucuronide, encoded by 1231389.3.613_58.peg.
- Digoxin [cytosol] => Digoxin [extracellular space]. beta-glucuronidase reaction product export Digoxin, no gene assigned.
- Deleobuvir Glucuronide [extracellular space] => Deleobuvir Glucuronide [cytosol]. transport of D-Glucuronate Deleobuvir Glucuronide, encoded by 1231389.3.613_58.peg.
- Deleobuvir [cytosol] => Deleobuvir [extracellular space]. beta-glucuronidase reaction product export Deleobuvir, no gene assigned.
- 5-O-Desmethyl Donepezil [cytosol] => 5-O-Desmethyl Donepezil [extracellular space]. beta-glucuronidase reaction product export 5-O-Desmethyl Donepezil, no gene assigned.
- 6-O-Desmethyldonepezil [cytosol] => 6-O-Desmethyldonepezil [extracellular space]. beta-glucuronidase reaction product export 6-O-Desmethyldonepezil, no gene assigned.
- Donepezil Metabolite M11 [extracellular space] => Donepezil Metabolite M11 [cytosol]. transport of D-Glucuronate Donepezil Metabolite M11, encoded by 1231389.3.613_58.peg.
- Donepezil Metabolite M12 [extracellular space] => Donepezil Metabolite M12 [cytosol]. transport of D-Glucuronate Donepezil Metabolite M12, encoded by 1231389.3.613_58.peg.
- Donepezil Metabolite M13 [extracellular space] => Donepezil Metabolite M13 [cytosol]. transport of D-Glucuronate Donepezil Metabolite M13, encoded by 1231389.3.613_58.peg.
- Donepezil Metabolite M14 [extracellular space] => Donepezil Metabolite M14 [cytosol]. transport of D-Glucuronate Donepezil Metabolite M14, encoded by 1231389.3.613_58.peg.
- Donepezil Metabolite M9 [cytosol] => Donepezil Metabolite M9 [extracellular space]. beta-glucuronidase reaction product export Donepezil Metabolite M9, no gene assigned.
- Etravarine Dihydroxylated Glucuronide [extracellular space] => Etravarine Dihydroxylated Glucuronide [cytosol]. transport of D-Glucuronate Etravarine Dihydroxylated Glucuronide, encoded by 1231389.3.613_58.peg.
- Etravarine Dihydroxylated (M4, M5, M6) [cytosol] => Etravarine Dihydroxylated (M4, M5, M6) [extracellular space]. beta-glucuronidase reaction product export Etravarine Dihydroxylated (M4  M5  M6), no gene assigned.
- Dihydroxyvoriconazole Glucuronide [extracellular space] => Dihydroxyvoriconazole Glucuronide [cytosol]. transport of D-Glucuronate Dihydroxyvoriconazole Glucuronide, encoded by 1231389.3.613_58.peg.
- Dihydroxyvoriconazole [cytosol] => Dihydroxyvoriconazole [extracellular space]. beta-glucuronidase reaction product export Dihydroxyvoriconazole, no gene assigned.
- ATP [cytosol] + 2-deoxy-D-ribose [extracellular space] + H2O [cytosol] => ADP [cytosol] + 2-deoxy-D-ribose [cytosol] + H+ [cytosol] + phosphate [cytosol]. Deoxyribose transport via ABC system, encoded by Streptococcus_agalactiae_SA20_06.fna.RAST.CDS.370 and Streptococcus_agalactiae_SA20_06.fna.RAST.CDS.367 and Streptococcus_agalactiae_SA20_06.fna.RAST.CDS.369 and Streptococcus_agalactiae_SA20_06.fna.RAST.CDS.368. MetaNetX MNXR53371.
- Dextrorphan O-Glucuronide [extracellular space] => Dextrorphan O-Glucuronide [cytosol]. transport of D-Glucuronate Dextrorphan O-Glucuronide, encoded by 1231389.3.613_58.peg.
- Dextrorphan [cytosol] => Dextrorphan [extracellular space]. beta-glucuronidase reaction product export Dextrorphan, no gene assigned.
- H+ [extracellular space] + D-lactate [extracellular space] <=> H+ [cytosol] + D-lactate [cytosol]. D-Lactate Transport via Proton Symport, no gene assigned. MetaNetX MNXR97838.
- Efavirenz Glucuronide [extracellular space] => Efavirenz Glucuronide [cytosol]. transport of D-Glucuronate Efavirenz Glucuronide, encoded by 1231389.3.613_58.peg.
- Efavirenz [cytosol] => Efavirenz [extracellular space]. beta-glucuronidase reaction product export Efavirenz, no gene assigned.
- Eltrombopag Glucuronide (M2) [extracellular space] => Eltrombopag Glucuronide (M2) [cytosol]. transport of D-Glucuronate Eltrombopag Glucuronide (M2), encoded by 1231389.3.613_58.peg.
- Eltrombopag M3 (Glucuronide Conjugate) [extracellular space] => Eltrombopag M3 (Glucuronide Conjugate) [cytosol]. transport of D-Glucuronate Eltrombopag M3 (Glucuronide Conjugate), encoded by 1231389.3.613_58.peg.
- Eltrombopag M4 (Glucuronide Conjugate) [extracellular space] => Eltrombopag M4 (Glucuronide Conjugate) [cytosol]. transport of D-Glucuronate Eltrombopag M4 (Glucuronide Conjugate), encoded by 1231389.3.613_58.peg.
- Eltrombopag [cytosol] => Eltrombopag [extracellular space]. beta-glucuronidase reaction product export Eltrombopag, no gene assigned.
- Estradiol c [cytosol] => Estradiol c [extracellular space]. beta-glucuronidase reaction product export estradiol, no gene assigned.
- 17beta-estradiol 3-glucosiduronic acid [extracellular space] => 17beta-estradiol 3-glucosiduronic acid [cytosol]. Transport of estradiol-17-glucuronide, encoded by 1231389.3.613_58.peg.
- Estriol c [cytosol] => Estriol c [extracellular space]. beta-glucuronidase reaction product export estriol, no gene assigned.
- Estrone cytosol [cytosol] => Estrone cytosol [extracellular space]. beta-glucuronidase reaction product export estrone, no gene assigned.
- estrone 3-glucosiduronic acid [extracellular space] => estrone 3-glucosiduronic acid [cytosol]. Transport of Estrone-3-glucuronide, encoded by 1231389.3.613_58.peg.
- Ethanol [extracellular space] + H+ [extracellular space] <=> Ethanol [cytosol] + H+ [cytosol]. ethanol reversible transport via proton symport, no gene assigned.
- Ezetimibe Glucuronide [extracellular space] => Ezetimibe Glucuronide [cytosol]. transport of D-Glucuronate Ezetimibe Glucuronide, encoded by 1231389.3.613_58.peg.
- Ezetimibe [cytosol] => Ezetimibe [extracellular space]. beta-glucuronidase reaction product export Ezetimibe, no gene assigned.
- ATP [cytosol] + Fe2+ [extracellular space] + H2O [cytosol] => ADP [cytosol] + Fe2+ [cytosol] + H+ [cytosol] + phosphate [cytosol]. iron (II) transport via ABC system, no gene assigned. MetaNetX MNXR2211.
- ATP [cytosol] + Fe3+ [extracellular space] + H2O [cytosol] => ADP [cytosol] + Fe3+ [cytosol] + H+ [cytosol] + phosphate [cytosol]. iron (III) transport via ABC system (EC 3.6.3.30), no gene assigned. MetaNetX MNXR2227.
- ATP [cytosol] + Ferrichrome [extracellular space] + H2O [cytosol] => ADP [cytosol] + Ferrichrome [cytosol] + H+ [cytosol] + phosphate [cytosol]. Ferrichrome transport via ABC module, encoded by unknown genes and Streptococcus_agalactiae_SA20_06.fna.RAST.CDS.930) or unknown genes and (Streptococcus_agalactiae_SA20_06.fna.RAST.CDS.1242 or Streptococcus_agalactiae_SA20_06.fna.RAST.CDS.1241 or Streptococcus_agalactiae_SA20_06.fna.RAST.CDS.932)). MetaNetX MNXR2233.
- ATP [cytosol] + 2 Citrate [extracellular space] + Fe3+ [extracellular space] + H2O [cytosol] => ADP [cytosol] + 2 Citrate [cytosol] + Fe3+ [cytosol] + H+ [cytosol] + phosphate [cytosol]. iron (III) dicitrate transport via ABC system, encoded by Streptococcus_agalactiae_SA20_06.fna.RAST.CDS.933. MetaNetX MNXR2236.
- Formate [extracellular space] <=> Formate [cytosol]. formate transport via diffusion, no gene assigned.
- D-Fructose [extracellular space] + Phosphoenolpyruvate [cytosol] => D-Fructose 1-phosphate [cytosol] + Pyruvate [cytosol]. D-fructose transport via PEP:Pyr PTS, encoded by Streptococcus_agalactiae_SA20_06.fna.RAST.CDS.759 and Streptococcus_agalactiae_SA20_06.fna.RAST.CDS.1189 and unknown gene and Streptococcus_agalactiae_SA20_06.fna.RAST.CDS.1189 and Streptococcus_agalactiae_SA20_06.fna.RAST.CDS.1189. MetaNetX MNXR82881.
- fluvstatin-glucuronide [extracellular space] => fluvstatin-glucuronide [cytosol]. transport of D-Glucuronate fluvstatin-glucuronide, encoded by 1231389.3.613_58.peg.
- des-isopropyl-dihydro-fluvastatin-tetranor-glucuronide [extracellular space] => des-isopropyl-dihydro-fluvastatin-tetranor-glucuronide [cytosol]. transport of D-Glucuronate des-isopropyl-dihydro-fluvastatin-tetranor-glucuronide, encoded by 1231389.3.613_58.peg.
- des-isopropyl-dihydro-fluvastatin-tetranor [cytosol] => des-isopropyl-dihydro-fluvastatin-tetranor [extracellular space]. beta-glucuronidase reaction product export des-isopropyl-dihydro-fluvastatin-tetranor, no gene assigned.
- fluvastatin [cytosol] => fluvastatin [extracellular space]. beta-glucuronidase reaction product export fluvastatin, no gene assigned.
- galactitol [extracellular space] + Phosphoenolpyruvate [cytosol] => Galactitol 1-phosphate [cytosol] + Pyruvate [cytosol]. Galactitol transport via PEP:Pyr PTS, encoded by (Streptococcus_agalactiae_SA20_06.fna.RAST.CDS.437 or Streptococcus_agalactiae_SA20_06.fna.RAST.CDS.440 or Streptococcus_agalactiae_SA20_06.fna.RAST.CDS.1648) and unknown gene and Streptococcus_agalactiae_SA20_06.fna.RAST.CDS.439 and Streptococcus_agalactiae_SA20_06.fna.RAST.CDS.759 and (Streptococcus_agalactiae_SA20_06.fna.RAST.CDS.441 or Streptococcus_agalactiae_SA20_06.fna.RAST.CDS.436). MetaNetX MNXR2532.
- ATP [cytosol] + D-Galactose [extracellular space] + H2O [cytosol] => ADP [cytosol] + D-Galactose [cytosol] + H+ [cytosol] + phosphate [cytosol]. D-galactose transport via ABC system (EC 3.6.3.17), no gene assigned. MetaNetX MNXR50923.
- D-Glucosamine [extracellular space] + Phosphoenolpyruvate [cytosol] => D-Glucosamine 6-phosphate [cytosol] + Pyruvate [cytosol]. D-glucosamine transport via PEP:Pyr PTS, encoded by unknown gene and Streptococcus_agalactiae_SA20_06.fna.RAST.CDS.759. MetaNetX MNXR2545.
- ATP [cytosol] + gamma-butyrobetaine [extracellular space] + H2O [cytosol] => ADP [cytosol] + gamma-butyrobetaine [cytosol] + H+ [cytosol] + phosphate [cytosol]. gbbtn[c] ABC transport, encoded by Streptococcus_agalactiae_SA20_06.fna.RAST.CDS.1637 and Streptococcus_agalactiae_SA20_06.fna.RAST.CDS.1637 and Streptococcus_agalactiae_SA20_06.fna.RAST.CDS.1638. MetaNetX MNXR93926.
- glycolaldehyde [extracellular space] <=> glycolaldehyde [cytosol]. Glycoaldehydye reversible transport, no gene assigned. MetaNetX MNXR2566.
- glucuronide-conjugate of 3-methoxy-acetaminophen [extracellular space] => glucuronide-conjugate of 3-methoxy-acetaminophen [cytosol]. transport of D-Glucuronate glucuronide-conjugate of 3-methoxy-acetaminophen, encoded by 1231389.3.613_58.peg.
- D-glucuronate [extracellular space] + H+ [extracellular space] <=> D-glucuronate [cytosol] + H+ [cytosol]. glucuronate transport in via proton symport, no gene assigned. MetaNetX MNXR2684.
- ATP [cytosol] + D-glucose [extracellular space] + H2O [cytosol] => ADP [cytosol] + D-glucose [cytosol] + H+ [cytosol] + phosphate [cytosol]. D-glucose transport via ABC system (EC 3.6.3.17), encoded by (unknown gene and Streptococcus_agalactiae_SA20_06.fna.RAST.CDS.445 and unknown gene) or Streptococcus_agalactiae_SA20_06.fna.RAST.CDS.1720. MetaNetX MNXR93922.
- D-glucose [extracellular space] + Phosphoenolpyruvate [cytosol] => D-Glucose 6-phosphate [cytosol] + Pyruvate [cytosol]. D-glucose transport via PEP:Pyr PTS, encoded by (Streptococcus_agalactiae_SA20_06.fna.RAST.CDS.759 and unknown genes or (Streptococcus_agalactiae_SA20_06.fna.RAST.CDS.1763 and Streptococcus_agalactiae_SA20_06.fna.RAST.CDS.1763). MetaNetX MNXR93928.
- Galantamine Glucuronide [extracellular space] => Galantamine Glucuronide [cytosol]. transport of D-Glucuronate Galantamine Glucuronide, encoded by 1231389.3.613_58.peg.
- Galantamine [cytosol] => Galantamine [extracellular space]. beta-glucuronidase reaction product export Galantamine, no gene assigned.
- L-glutamate [extracellular space] + H+ [extracellular space] <=> L-glutamate [cytosol] + H+ [cytosol]. L-glutamate transport via proton symport, reversible, no gene assigned. MetaNetX MNXR31615.
- ATP [cytosol] + Glycyl-L-asparagine [extracellular space] + H2O [cytosol] => ADP [cytosol] + Glycyl-L-asparagine [cytosol] + H+ [cytosol] + phosphate [cytosol]. Glycyl-L-asparagine transport via ABC system, encoded by Streptococcus_agalactiae_SA20_06.fna.RAST.CDS.405 or (Streptococcus_agalactiae_SA20_06.fna.RAST.CDS.403 or Streptococcus_agalactiae_SA20_06.fna.RAST.CDS.1364) or (Streptococcus_agalactiae_SA20_06.fna.RAST.CDS.1363 or Streptococcus_agalactiae_SA20_06.fna.RAST.CDS.404) or (Streptococcus_agalactiae_SA20_06.fna.RAST.CDS.898 or Streptococcus_agalactiae_SA20_06.fna.RAST.CDS.401 or Streptococcus_agalactiae_SA20_06.fna.RAST.CDS.899). MetaNetX MNXR66738.
- ATP [cytosol] + Glycyl-L-aspartate [extracellular space] + H2O [cytosol] => ADP [cytosol] + Glycyl-L-aspartate [cytosol] + H+ [cytosol] + phosphate [cytosol]. Glycyl-L-aspartate transport via ABC system, encoded by Streptococcus_agalactiae_SA20_06.fna.RAST.CDS.405 or (Streptococcus_agalactiae_SA20_06.fna.RAST.CDS.403 or Streptococcus_agalactiae_SA20_06.fna.RAST.CDS.1364) or (Streptococcus_agalactiae_SA20_06.fna.RAST.CDS.1363 or Streptococcus_agalactiae_SA20_06.fna.RAST.CDS.404) or (Streptococcus_agalactiae_SA20_06.fna.RAST.CDS.898 or Streptococcus_agalactiae_SA20_06.fna.RAST.CDS.401 or Streptococcus_agalactiae_SA20_06.fna.RAST.CDS.899). MetaNetX MNXR66732.
- ATP [cytosol] + glycine betaine [extracellular space] + H2O [cytosol] => ADP [cytosol] + glycine betaine [cytosol] + H+ [cytosol] + phosphate [cytosol]. Glycine betaine transport via ABC system, encoded by (Streptococcus_agalactiae_SA20_06.fna.RAST.CDS.1637 and Streptococcus_agalactiae_SA20_06.fna.RAST.CDS.1637 and Streptococcus_agalactiae_SA20_06.fna.RAST.CDS.1638) or Streptococcus_agalactiae_SA20_06.fna.RAST.CDS.1876 or Streptococcus_agalactiae_SA20_06.fna.RAST.CDS.1877 or Streptococcus_agalactiae_SA20_06.fna.RAST.CDS.1638. MetaNetX MNXR2744.
- glycine betaine [extracellular space] + H+ [extracellular space] <=> glycine betaine [cytosol] + H+ [cytosol]. Glycine betaine transport via proton symport, reversible, encoded by Streptococcus_agalactiae_SA20_06.fna.RAST.CDS.1041. MetaNetX MNXR2745.
- Glycerol 3-phosphate [extracellular space] + H+ [extracellular space] <=> Glycerol 3-phosphate [cytosol] + H+ [cytosol]. glycerol-3-phosphate transport in via proton symport, encoded by Streptococcus_agalactiae_SA20_06.fna.RAST.CDS.1289. MetaNetX MNXR27795.
- ATP [cytosol] + Gly-Cys [extracellular space] + H2O [cytosol] => ADP [cytosol] + Gly-Cys [cytosol] + H+ [cytosol] + phosphate [cytosol]. Gly-Cys ABC transporter, encoded by Streptococcus_agalactiae_SA20_06.fna.RAST.CDS.405 or (Streptococcus_agalactiae_SA20_06.fna.RAST.CDS.403 or Streptococcus_agalactiae_SA20_06.fna.RAST.CDS.1364) or (Streptococcus_agalactiae_SA20_06.fna.RAST.CDS.404 or Streptococcus_agalactiae_SA20_06.fna.RAST.CDS.1363) or (Streptococcus_agalactiae_SA20_06.fna.RAST.CDS.898 or Streptococcus_agalactiae_SA20_06.fna.RAST.CDS.401 or Streptococcus_agalactiae_SA20_06.fna.RAST.CDS.899). MetaNetX MNXR29608.
- Glycerol [cytosol] <=> Glycerol [extracellular space]. Glycerol Transport via Channel, encoded by Streptococcus_agalactiae_SA20_06.fna.RAST.CDS.43 or Streptococcus_agalactiae_SA20_06.fna.RAST.CDS.1491. MetaNetX MNXR100343.
- ATP [cytosol] + Glycyl-L-glutamine [extracellular space] + H2O [cytosol] => ADP [cytosol] + Glycyl-L-glutamine [cytosol] + H+ [cytosol] + phosphate [cytosol]. Glycyl-L-glutamine transport via ABC system, encoded by Streptococcus_agalactiae_SA20_06.fna.RAST.CDS.405 or (Streptococcus_agalactiae_SA20_06.fna.RAST.CDS.1364 or Streptococcus_agalactiae_SA20_06.fna.RAST.CDS.403) or (Streptococcus_agalactiae_SA20_06.fna.RAST.CDS.1363 or Streptococcus_agalactiae_SA20_06.fna.RAST.CDS.404) or (Streptococcus_agalactiae_SA20_06.fna.RAST.CDS.401 or Streptococcus_agalactiae_SA20_06.fna.RAST.CDS.899 or Streptococcus_agalactiae_SA20_06.fna.RAST.CDS.898). MetaNetX MNXR66739.
- ATP [cytosol] + Glycyl-L-glutamate [extracellular space] + H2O [cytosol] => ADP [cytosol] + Glycyl-L-glutamate [cytosol] + H+ [cytosol] + phosphate [cytosol]. Glycyl-L-glutamate transport via ABC system, encoded by Streptococcus_agalactiae_SA20_06.fna.RAST.CDS.405 or (Streptococcus_agalactiae_SA20_06.fna.RAST.CDS.403 or Streptococcus_agalactiae_SA20_06.fna.RAST.CDS.1364) or (Streptococcus_agalactiae_SA20_06.fna.RAST.CDS.1363 or Streptococcus_agalactiae_SA20_06.fna.RAST.CDS.404) or (Streptococcus_agalactiae_SA20_06.fna.RAST.CDS.898 or Streptococcus_agalactiae_SA20_06.fna.RAST.CDS.899 or Streptococcus_agalactiae_SA20_06.fna.RAST.CDS.401). MetaNetX MNXR66729.
- Glycylleucine [extracellular space] + H+ [extracellular space] => Glycylleucine [cytosol] + H+ [cytosol]. Transport of Glycylleucine by the Apical Pept1 Amino Acid Transporters, encoded by Streptococcus_agalactiae_SA20_06.fna.RAST.CDS.405 or (Streptococcus_agalactiae_SA20_06.fna.RAST.CDS.1364 or Streptococcus_agalactiae_SA20_06.fna.RAST.CDS.403) or (Streptococcus_agalactiae_SA20_06.fna.RAST.CDS.1363 or Streptococcus_agalactiae_SA20_06.fna.RAST.CDS.404) or (Streptococcus_agalactiae_SA20_06.fna.RAST.CDS.898 or Streptococcus_agalactiae_SA20_06.fna.RAST.CDS.899 or Streptococcus_agalactiae_SA20_06.fna.RAST.CDS.401). MetaNetX MNXR100350.
- ATP [cytosol] + Glycyl-L-methionine [extracellular space] + H2O [cytosol] => ADP [cytosol] + Glycyl-L-methionine [cytosol] + H+ [cytosol] + phosphate [cytosol]. Glycyl-L-methionine transport via ABC system, encoded by Streptococcus_agalactiae_SA20_06.fna.RAST.CDS.405 or (Streptococcus_agalactiae_SA20_06.fna.RAST.CDS.1364 or Streptococcus_agalactiae_SA20_06.fna.RAST.CDS.403) or (Streptococcus_agalactiae_SA20_06.fna.RAST.CDS.1363 or Streptococcus_agalactiae_SA20_06.fna.RAST.CDS.404) or (Streptococcus_agalactiae_SA20_06.fna.RAST.CDS.898 or Streptococcus_agalactiae_SA20_06.fna.RAST.CDS.899 or Streptococcus_agalactiae_SA20_06.fna.RAST.CDS.401). MetaNetX MNXR66730.
- ATP [cytosol] + Glycylphenylalanine [extracellular space] + H2O [cytosol] => ADP [cytosol] + Glycylphenylalanine [cytosol] + H+ [cytosol] + phosphate [cytosol]. Glycyl-L-phenylalanine transport via ABC system, encoded by Streptococcus_agalactiae_SA20_06.fna.RAST.CDS.405 or (Streptococcus_agalactiae_SA20_06.fna.RAST.CDS.1364 or Streptococcus_agalactiae_SA20_06.fna.RAST.CDS.403) or (Streptococcus_agalactiae_SA20_06.fna.RAST.CDS.404 or Streptococcus_agalactiae_SA20_06.fna.RAST.CDS.1363) or (Streptococcus_agalactiae_SA20_06.fna.RAST.CDS.401 or Streptococcus_agalactiae_SA20_06.fna.RAST.CDS.899 or Streptococcus_agalactiae_SA20_06.fna.RAST.CDS.898). MetaNetX MNXR29610.
- ATP [cytosol] + Glycylproline [extracellular space] + H2O [cytosol] => ADP [cytosol] + Glycylproline [cytosol] + H+ [cytosol] + phosphate [cytosol]. Glycyl-L-proline transport via ABC system, encoded by Streptococcus_agalactiae_SA20_06.fna.RAST.CDS.405 or (Streptococcus_agalactiae_SA20_06.fna.RAST.CDS.403 or Streptococcus_agalactiae_SA20_06.fna.RAST.CDS.1364) or (Streptococcus_agalactiae_SA20_06.fna.RAST.CDS.404 or Streptococcus_agalactiae_SA20_06.fna.RAST.CDS.1363) or (Streptococcus_agalactiae_SA20_06.fna.RAST.CDS.899 or Streptococcus_agalactiae_SA20_06.fna.RAST.CDS.401 or Streptococcus_agalactiae_SA20_06.fna.RAST.CDS.898). MetaNetX MNXR27780.
- ATP [cytosol] + Glycyl-L-tyrosine [extracellular space] + H2O [cytosol] => ADP [cytosol] + Glycyl-L-tyrosine [cytosol] + H+ [cytosol] + phosphate [cytosol]. Glycyl-L-tyrosine transport via ABC system, encoded by Streptococcus_agalactiae_SA20_06.fna.RAST.CDS.405 or (Streptococcus_agalactiae_SA20_06.fna.RAST.CDS.403 or Streptococcus_agalactiae_SA20_06.fna.RAST.CDS.1364) or (Streptococcus_agalactiae_SA20_06.fna.RAST.CDS.1363 or Streptococcus_agalactiae_SA20_06.fna.RAST.CDS.404) or (Streptococcus_agalactiae_SA20_06.fna.RAST.CDS.401 or Streptococcus_agalactiae_SA20_06.fna.RAST.CDS.899 or Streptococcus_agalactiae_SA20_06.fna.RAST.CDS.898). MetaNetX MNXR29611.
- Gemfibrozil 1-O-Beta-Glucuronide [extracellular space] => Gemfibrozil 1-O-Beta-Glucuronide [cytosol]. transport of D-Glucuronate Gemfibrozil 1-O-Beta-Glucuronide, encoded by 1231389.3.613_58.peg.
- M3 Glucuronide [extracellular space] => M3 Glucuronide [cytosol]. transport of D-Glucuronate M3 Glucuronide, encoded by 1231389.3.613_58.peg.
- Gemfibrozil M3 (Benzoic Acid Metabolite) [cytosol] => Gemfibrozil M3 (Benzoic Acid Metabolite) [extracellular space]. beta-glucuronidase reaction product export Gemfibrozil M3 (Benzoic Acid Metabolite), no gene assigned.
- M2 Glucuronide [extracellular space] => M2 Glucuronide [cytosol]. transport of D-Glucuronate M2 Glucuronide, encoded by 1231389.3.613_58.peg.
- Gemfibrozil M2 (Benzyl Alcohol Metabolite) [cytosol] => Gemfibrozil M2 (Benzyl Alcohol Metabolite) [extracellular space]. beta-glucuronidase reaction product export Gemfibrozil M2 (Benzyl Alcohol Metabolite), no gene assigned.
- M1 Glucuronide [extracellular space] => M1 Glucuronide [cytosol]. transport of D-Glucuronate M1 Glucuronide, encoded by 1231389.3.613_58.peg.
- Gemfibrozil M1 (4-Ring Hydroxylated Metabolite) [cytosol] => Gemfibrozil M1 (4-Ring Hydroxylated Metabolite) [extracellular space]. beta-glucuronidase reaction product export Gemfibrozil M1 (4-Ring Hydroxylated Metabolite), no gene assigned.
- Gemfibrozil [cytosol] => Gemfibrozil [extracellular space]. beta-glucuronidase reaction product export Gemfibrozil, no gene assigned.
- glucuronide-thiomethyl-acetaminophen conjugate [extracellular space] => glucuronide-thiomethyl-acetaminophen conjugate [cytosol]. transport of D-Glucuronate glucuronide-thiomethyl-acetaminophen conjugate, encoded by 1231389.3.613_58.peg.
- H2O [extracellular space] <=> H2O [cytosol]. H2O Transport via Diffusion, no gene assigned. MetaNetX MNXR98641.
- ATP [cytosol] + H2O [cytosol] + Protoheme [extracellular space] => ADP [cytosol] + H+ [cytosol] + Protoheme [cytosol] + phosphate [cytosol]. Heme transport via ABC system (EC 3.6.3.41), no gene assigned. MetaNetX MNXR76153.
- L-histidine [cytosol] <=> L-histidine [extracellular space]. Transport of L-Histidine by Y+ Transporter, encoded by 1231389.3.1280_16.peg.
- 4-Amino-5-hydroxymethyl-2-methylpyrimidine [extracellular space] + ATP [cytosol] + H2O [cytosol] => 4-Amino-5-hydroxymethyl-2-methylpyrimidine [cytosol] + ADP [cytosol] + H+ [cytosol] + phosphate [cytosol]. Hydroxymethylpyrimidine transport via ABC, encoded by 1231389.3.753_26.peg or 1231389.3.754_29.peg or 1231389.3.755_28.peg.
- Hesperetin 3,7-Diglucuronide [extracellular space] => Hesperetin 3,7-Diglucuronide [cytosol]. transport of D-Glucuronate Hesperetin 3 7-Diglucuronide, encoded by 1231389.3.613_58.peg.
- Hesperetin 3-O-Glucuronide 7-Sulfate [extracellular space] => Hesperetin 3-O-Glucuronide 7-Sulfate [cytosol]. transport of D-Glucuronate Hesperetin 3-O-Glucuronide 7-Sulfate, encoded by 1231389.3.613_58.peg.
- Hesperetin 3-O-Sulfate [cytosol] => Hesperetin 3-O-Sulfate [extracellular space]. beta-glucuronidase reaction product export Hesperetin 3-O-Sulfate, no gene assigned.
- Hesperetin 7-O-Glucuronide 3-Sulfate [extracellular space] => Hesperetin 7-O-Glucuronide 3-Sulfate [cytosol]. transport of D-Glucuronate Hesperetin 7-O-Glucuronide 3-Sulfate, encoded by 1231389.3.613_58.peg.
- Hesperetin 7-O-Sulfate [cytosol] => Hesperetin 7-O-Sulfate [extracellular space]. beta-glucuronidase reaction product export Hesperetin 7-O-Sulfate, no gene assigned.
- Hesperetin [cytosol] => Hesperetin [extracellular space]. beta-glucuronidase reaction product export Hesperetin, no gene assigned.
- ibuprofen acyl glucuronide [extracellular space] => ibuprofen acyl glucuronide [cytosol]. transport of D-Glucuronate ibuprofen acyl glucuronide, encoded by 1231389.3.613_58.peg.
- ibuprofen-S [cytosol] => ibuprofen-S [extracellular space]. beta-glucuronidase reaction product export ibuprofen-S, no gene assigned.
- ATP [cytosol] + H2O [cytosol] + L-isoleucine [extracellular space] => ADP [cytosol] + H+ [cytosol] + L-isoleucine [cytosol] + phosphate [cytosol]. L-isoleucine transport via ABC system, encoded by 1231389.3.1364_24.peg or 1231389.3.1365_25.peg or 1231389.3.1366_26.peg or 1231389.3.1367_23.peg or 1231389.3.1368_22.peg. MetaNetX MNXR3094.
- H+ [extracellular space] + L-isoleucine [extracellular space] <=> H+ [cytosol] + L-isoleucine [cytosol]. L-isoleucine reversible transport via proton symport, encoded by Streptococcus_agalactiae_SA20_06.fna.RAST.CDS.1397 or Streptococcus_agalactiae_SA20_06.fna.RAST.CDS.1477 or Streptococcus_agalactiae_SA20_06.fna.RAST.CDS.1398. MetaNetX MNXR3095.
- L-isoleucine [extracellular space] + Sodium [extracellular space] => L-isoleucine [cytosol] + Sodium [cytosol]. Transport of L-Isoleucine  via Sodium Symport, encoded by 1231389.3.1344_27.peg or 1231389.3.1345_27.peg or 1231389.3.1421_27.peg. MetaNetX MNXR100823.
- Indomethacin Glucuronide [extracellular space] => Indomethacin Glucuronide [cytosol]. transport of D-Glucuronate Indomethacin Glucuronide, encoded by 1231389.3.613_58.peg.
- Indomethacin [cytosol] => Indomethacin [extracellular space]. beta-glucuronidase reaction product export Indomethacin, no gene assigned.
- Indanyl Glucuronide M1 [extracellular space] => Indanyl Glucuronide M1 [cytosol]. transport of D-Glucuronate Indanyl Glucuronide M1, encoded by 1231389.3.613_58.peg.
- Indinavir [cytosol] => Indinavir [extracellular space]. beta-glucuronidase reaction product export Indinavir, no gene assigned.
- Isosorbide 5-Mononitrate 2-Beta-D-Glucuronide [extracellular space] => Isosorbide 5-Mononitrate 2-Beta-D-Glucuronide [cytosol]. transport of D-Glucuronate Isosorbide 5-Mononitrate 2-Beta-D-Glucuronide, encoded by 1231389.3.613_58.peg.
- Isosorbide 5-Mononitrate [cytosol] => Isosorbide 5-Mononitrate [extracellular space]. beta-glucuronidase reaction product export Isosorbide 5-Mononitrate, no gene assigned.
- Ketoprofen Glucuronide [extracellular space] => Ketoprofen Glucuronide [cytosol]. transport of D-Glucuronate Ketoprofen Glucuronide, encoded by 1231389.3.613_58.peg.
- Ketoprofen (2-(3-Benzoylphenyl)Propionic Acid) [cytosol] => Ketoprofen (2-(3-Benzoylphenyl)Propionic Acid) [extracellular space]. beta-glucuronidase reaction product export Ketoprofen (2-(3-Benzoylphenyl)Propionic Acid), no gene assigned.
- ATP [cytosol] + H2O [cytosol] + L-leucine [extracellular space] => ADP [cytosol] + H+ [cytosol] + L-leucine [cytosol] + phosphate [cytosol]. L-leucine transport via ABC system, encoded by 1231389.3.1364_24.peg or 1231389.3.1365_25.peg or 1231389.3.1366_26.peg or 1231389.3.1367_23.peg or 1231389.3.1368_22.peg. MetaNetX MNXR3222.
- H+ [extracellular space] + L-leucine [extracellular space] <=> H+ [cytosol] + L-leucine [cytosol]. L-leucine reversible transport via proton symport, encoded by Streptococcus_agalactiae_SA20_06.fna.RAST.CDS.1398 or Streptococcus_agalactiae_SA20_06.fna.RAST.CDS.1477 or Streptococcus_agalactiae_SA20_06.fna.RAST.CDS.1397. MetaNetX MNXR3223.
- L-leucine [extracellular space] + Sodium [extracellular space] => L-leucine [cytosol] + Sodium [cytosol]. Transport of L-Leucine via Sodium Symport, encoded by 1231389.3.1344_27.peg or 1231389.3.1345_27.peg or 1231389.3.1421_27.peg. MetaNetX MNXR101056.
- Losartan-E3174/ losartan-M6 [cytosol] => Losartan-E3174/ losartan-M6 [extracellular space]. beta-glucuronidase reaction product export Losartan-E3174/ losartan-M6, no gene assigned.
- Losartan-N1-glucuronide [extracellular space] => Losartan-N1-glucuronide [cytosol]. transport of D-Glucuronate Losartan-N1-glucuronide, encoded by 1231389.3.613_58.peg.
- Losartan-M4 (glucuronide derivative) [extracellular space] => Losartan-M4 (glucuronide derivative) [cytosol]. transport of D-Glucuronate Losartan-M4 (glucuronide derivative), encoded by 1231389.3.613_58.peg.
- Losartan-N2-glucuronide / Losartan-M7 [extracellular space] => Losartan-N2-glucuronide / Losartan-M7 [cytosol]. transport of D-Glucuronate Losartan-N2-glucuronide / Losartan-M7, encoded by 1231389.3.613_58.peg.
- Losartan [cytosol] => Losartan [extracellular space]. beta-glucuronidase reaction product export Losartan, no gene assigned.
- H+ [extracellular space] + L-lysine [extracellular space] <=> H+ [cytosol] + L-lysine [cytosol]. L-lysine reversible transport via proton symport, encoded by 1231389.3.137_25.peg. MetaNetX MNXR3355.
- H+ [extracellular space] + L-lactate [extracellular space] <=> H+ [cytosol] + L-lactate [cytosol]. L-Lactate Reversible Transport via Proton Symport, no gene assigned. MetaNetX MNXR101277.
- ATP [cytosol] + H2O [cytosol] + Maltohexaose [extracellular space] => ADP [cytosol] + H+ [cytosol] + Maltohexaose [cytosol] + phosphate [cytosol]. maltohexaose transport via ABC system, encoded by Streptococcus_agalactiae_SA20_06.fna.RAST.CDS.1294 or Streptococcus_agalactiae_SA20_06.fna.RAST.CDS.1295 or Streptococcus_agalactiae_SA20_06.fna.RAST.CDS.1293. MetaNetX MNXR55687.
- ATP [cytosol] + H2O [cytosol] + maltotriose [extracellular space] => ADP [cytosol] + H+ [cytosol] + maltotriose [cytosol] + phosphate [cytosol]. Maltotriose transport via ABC system (EC 3.6.3), encoded by unknown gene and Streptococcus_agalactiae_SA20_06.fna.RAST.CDS.1294 and Streptococcus_agalactiae_SA20_06.fna.RAST.CDS.1295 and Streptococcus_agalactiae_SA20_06.fna.RAST.CDS.1293. MetaNetX MNXR55689.
- ATP [cytosol] + H2O [cytosol] + Maltose [extracellular space] => ADP [cytosol] + H+ [cytosol] + Maltose [cytosol] + phosphate [cytosol]. maltose transport via ABC system (EC 3.6.3.19), encoded by (unknown gene and Streptococcus_agalactiae_SA20_06.fna.RAST.CDS.445 and unknown gene) or Streptococcus_agalactiae_SA20_06.fna.RAST.CDS.1720 or (Streptococcus_agalactiae_SA20_06.fna.RAST.CDS.1295 and Streptococcus_agalactiae_SA20_06.fna.RAST.CDS.1293 and Streptococcus_agalactiae_SA20_06.fna.RAST.CDS.1294). MetaNetX MNXR3403.
- Maltose [extracellular space] + Phosphoenolpyruvate [cytosol] => Maltose 6-phosphate [cytosol] + Pyruvate [cytosol]. maltose transport via PEP:Pyr PTS, encoded by Streptococcus_agalactiae_SA20_06.fna.RAST.CDS.759 and unknown gene and Streptococcus_agalactiae_SA20_06.fna.RAST.CDS.1763 and Streptococcus_agalactiae_SA20_06.fna.RAST.CDS.1763. MetaNetX MNXR3404.
- ATP [cytosol] + H2O [cytosol] + mannotriose (beta-1,4) [extracellular space] => ADP [cytosol] + H+ [cytosol] + mannotriose (beta-1,4) [cytosol] + phosphate [cytosol]. mannotriose transport via ABC transporter, no gene assigned.
- D-Mannose [extracellular space] + Phosphoenolpyruvate [cytosol] => D-Mannose 6-phosphate [cytosol] + Pyruvate [cytosol]. D-mannose transport via PEP:Pyr PTS, encoded by (Streptococcus_agalactiae_SA20_06.fna.RAST.CDS.1748 or Streptococcus_agalactiae_SA20_06.fna.RAST.CDS.132) or (Streptococcus_agalactiae_SA20_06.fna.RAST.CDS.759 and Streptococcus_agalactiae_SA20_06.fna.RAST.CDS.134 and unknown gene and Streptococcus_agalactiae_SA20_06.fna.RAST.CDS.133 and Streptococcus_agalactiae_SA20_06.fna.RAST.CDS.134). MetaNetX MNXR3429.
- Midazolam-Glucuronide [extracellular space] => Midazolam-Glucuronide [cytosol]. transport of D-Glucuronate Midazolam-glucuronide, encoded by 1231389.3.613_58.peg.
- Midazolam Glucuronide [extracellular space] => Midazolam Glucuronide [cytosol]. transport of D-Glucuronate Midazolam Glucuronide, encoded by 1231389.3.613_58.peg.
- Midazolam [cytosol] => Midazolam [extracellular space]. beta-glucuronidase reaction product export Midazolam, no gene assigned.
- ATP [cytosol] + H2O [cytosol] + L-methionyl-L-alanine [extracellular space] => ADP [cytosol] + H+ [cytosol] + L-methionyl-L-alanine [cytosol] + phosphate [cytosol]. L-methionyl-L-alanine transport via ABC system, encoded by Streptococcus_agalactiae_SA20_06.fna.RAST.CDS.405 or (Streptococcus_agalactiae_SA20_06.fna.RAST.CDS.1364 or Streptococcus_agalactiae_SA20_06.fna.RAST.CDS.403) or (Streptococcus_agalactiae_SA20_06.fna.RAST.CDS.404 or Streptococcus_agalactiae_SA20_06.fna.RAST.CDS.1363) or (Streptococcus_agalactiae_SA20_06.fna.RAST.CDS.898 or Streptococcus_agalactiae_SA20_06.fna.RAST.CDS.401 or Streptococcus_agalactiae_SA20_06.fna.RAST.CDS.899). MetaNetX MNXR79907.
- ATP [cytosol] + H2O [cytosol] + D-Methionine [extracellular space] => ADP [cytosol] + H+ [cytosol] + D-Methionine [cytosol] + phosphate [cytosol]. D-methionine transport via ABC system, encoded by (Streptococcus_agalactiae_SA20_06.fna.RAST.CDS.1482 or Streptococcus_agalactiae_SA20_06.fna.RAST.CDS.889 or Streptococcus_agalactiae_SA20_06.fna.RAST.CDS.709) and (Streptococcus_agalactiae_SA20_06.fna.RAST.CDS.708 or Streptococcus_agalactiae_SA20_06.fna.RAST.CDS.1479) and unknown gene. MetaNetX MNXR3489.
- ATP [cytosol] + H2O [cytosol] + L-Methionine Sulfoxide [extracellular space] => ADP [cytosol] + H+ [cytosol] + L-Methionine Sulfoxide [cytosol] + phosphate [cytosol]. L-methionine S-oxide transport via ABC system, encoded by unknown gene and (Streptococcus_agalactiae_SA20_06.fna.RAST.CDS.1479 or Streptococcus_agalactiae_SA20_06.fna.RAST.CDS.708) and (Streptococcus_agalactiae_SA20_06.fna.RAST.CDS.709 or Streptococcus_agalactiae_SA20_06.fna.RAST.CDS.889 or Streptococcus_agalactiae_SA20_06.fna.RAST.CDS.1482). MetaNetX MNXR3496.
- ATP [cytosol] + H2O [cytosol] + L-methionine-R-sulfoxide [extracellular space] => ADP [cytosol] + H+ [cytosol] + L-methionine-R-sulfoxide [cytosol] + phosphate [cytosol]. L-methionine R-oxide transport via ABC system, encoded by (Streptococcus_agalactiae_SA20_06.fna.RAST.CDS.708 or Streptococcus_agalactiae_SA20_06.fna.RAST.CDS.1479) and (Streptococcus_agalactiae_SA20_06.fna.RAST.CDS.709 or Streptococcus_agalactiae_SA20_06.fna.RAST.CDS.1482 or Streptococcus_agalactiae_SA20_06.fna.RAST.CDS.889) and unknown gene. MetaNetX MNXR27805.
- ATP [cytosol] + H2O [cytosol] + L-methionine [extracellular space] => ADP [cytosol] + H+ [cytosol] + L-methionine [cytosol] + phosphate [cytosol]. L-methionine transport via ABC system, encoded by 1231389.3.1417_28.peg or 1231389.3.1418_27.peg or 1231389.3.1419_26.peg or 1231389.3.1424_23.peg or 1231389.3.1426_25.peg or 1231389.3.1769_23.peg or 1231389.3.245_23.peg or 1231389.3.263_23.peg or 1231389.3.687_23.peg or 1231389.3.688_24.peg or 1231389.3.689_25.peg or 1231389.3.859_25.peg. MetaNetX MNXR3503.
- Misonidazole Glucuronide [extracellular space] => Misonidazole Glucuronide [cytosol]. transport of D-Glucuronate Misonidazole Glucuronide, encoded by 1231389.3.613_58.peg.
- Misonidazole [cytosol] => Misonidazole [extracellular space]. beta-glucuronidase reaction product export Misonidazole, no gene assigned.
- Menaquinone 7 [extracellular space] => Menaquinone 7 [cytosol]. Menaquinone secretion (menaquinone 7), no gene assigned. MetaNetX MNXR80882.
- D-Mannitol [extracellular space] + Phosphoenolpyruvate [cytosol] => D-Mannitol 1-phosphate [cytosol] + Pyruvate [cytosol]. mannitol transport via PEP:Pyr PTS, encoded by Streptococcus_agalactiae_SA20_06.fna.RAST.CDS.759 and unknown genes. MetaNetX MNXR38088.
- ATP [cytosol] + H2O [cytosol] + Mn2+ [extracellular space] => ADP [cytosol] + H+ [cytosol] + Mn2+ [cytosol] + phosphate [cytosol]. manganese transport via ABC system (EC 3.6.3.35), encoded by Streptococcus_agalactiae_SA20_06.fna.RAST.CDS.1378 and Streptococcus_agalactiae_SA20_06.fna.RAST.CDS.1377 and Streptococcus_agalactiae_SA20_06.fna.RAST.CDS.1376 and unknown gene. MetaNetX MNXR19986.

Subsystem: Transport, extracellular